Lactobacillus paracasei NRIC 0644 (Tjmoutinho/Lactobacillus): Lysine biosynthesis
Organism: Lacticaseibacillus paracasei NRIC 0644
8 reactions and 9 genes.
The model file names no subsystems; reactions are grouped by the subsystem or pathway that their identifiers have in BiGG, VMH, KEGG or MetaCyc, so a group may be only a fragment of its pathway.

reaction | equation | compartment | EC | gene rule | PMID
Acetyl-L,L-diaminopimelate aminotransferase | 2-Oxoglutarate + N-acetyl-LL-2,6-diaminopimelate <-> L-Glutamate + L-2-Acetamido-6-oxopimelate | cytosol | 2.6.1.- | 1435038_._3_._peg_._2116 or 1435038_._3_._peg_._3637 | -
Acetyl-CoA:L-2,3,4,5-tetrahydrodipicolinate N2-acetyltransferase | H2O + Acetyl-CoA + tetrahydrodipicolinate <-> CoA + L-2-Acetamido-6-oxopimelate | cytosol | 2.3.1.89 | 1435038_._3_._peg_._2258 | -
N6-Acetyl-LL-2,6-diaminoheptanedioate amidohydrolase | H2O + N-acetyl-LL-2,6-diaminopimelate <-> Acetate + LL-2,6-Diaminopimelate | cytosol | 3.5.1.47 | 1435038_._3_._peg_._2257 or 1435038_._3_._peg_._530 | -
LL-2,6-Diaminoheptanedioate 2-epimerase | LL-2,6-Diaminopimelate <-> meso-2,6-Diaminopimelate | cytosol | 5.1.1.7 | 1435038_._3_._peg_._2261 or 1435038_._3_._peg_._935 | -
meso-2,6-diaminoheptanedioate carboxy-lyase (L-lysine-forming) | H+ + meso-2,6-Diaminopimelate <-> CO2 + L-Lysine | cytosol | 4.1.1.20 | 1435038_._3_._peg_._186 or 1435038_._3_._peg_._2259 | -
UDP-N-acetylmuramoyl-L-alanyl-D-glutamate:(L)-meso-2,6-diaminoheptanedioate gamma-ligase (ADP-forming) | ATP + meso-2,6-Diaminopimelate + UDP-N-acetylmuramoyl-L-alanyl-D-glutamate -> ADP + Phosphate + H+ + UDP-N-acetylmuramoyl-L-alanyl-D-gamma-glutamyl-meso-2-6-diaminopimelate | cytosol | 6.3.2.13 | - | -
UDP-N-acetylmuramoyl-L-alanyl-D-glutamyl-meso-2,6-diaminoheptanedioate:D-alanyl-D-alanine ligase(ADP-forming) | ATP + Ala-Ala + UDP-N-acetylmuramoyl-L-alanyl-D-gamma-glutamyl-meso-2-6-diaminopimelate -> ADP + Phosphate + H+ + UDP-N-acetylmuramoyl-L-alanyl-D-glutamyl-6-carboxy-L-lysyl-D-alanyl- D-alanine | cytosol | 6.3.2.10, 6.3.2.15 | - | -
rxn03012 | L-2-Amino-6-oxopimelate -> H2O + H+ + tetrahydrodipicolinate | cytosol | 3.5.99.- | - | -

Genes: 1435038_._3_._peg_._2116, 1435038_._3_._peg_._3637, 1435038_._3_._peg_._2258, 1435038_._3_._peg_._2261, 1435038_._3_._peg_._935, 1435038_._3_._peg_._2257, 1435038_._3_._peg_._530, 1435038_._3_._peg_._186, 1435038_._3_._peg_._2259